AGORA2 Staphylococcus aureus M1083: Pyrimidine catabolism
Organism: Staphylococcus aureus M1083
10 reactions and 4 genes.

1. DCMP Deaminase, EC 3.5.4.12
   dCMP + H2O + H+ <-> dUMP + Ammonium  (cytosol)
   Genes: WW3_RS11185

2. 5-Nucleotidase (dUMP), EC 3.1.3.5, 3.1.3.89
   dUMP + H2O -> Deoxyuridine + phosphate  (cytosol)
   Genes: WW3_RS17005

3. 5-Nucleotidase (UMP), EC 3.1.3.5
   H2O + UMP -> phosphate + Uridine  (cytosol)
   Genes: WW3_RS17005

4. Pyrimidine-Nucleoside Phosphorylase (Uracil), EC 2.4.2.2, 2.4.2.3
   phosphate + Uridine <-> alpha-D-Ribose 1-phosphate + uracil  (cytosol)
   Genes: WW3_RS14040

5. pyrimidine nucleoside phosphorylase cytosine, EC 2.4.2.2
   cytosine + alpha-D-Ribose 1-phosphate <-> Cytidine + phosphate  (cytosol)
   Genes: WW3_RS14040

6. Cytidine Deaminase, EC 3.5.4.5
   Cytidine + H2O + H+ -> Ammonium + Uridine  (cytosol)
   Genes: WW3_RS11085

7. 5-Nucleotidase (dCMP), EC 3.1.3.5, 3.1.3.89
   dCMP + H2O -> Deoxycytidine + phosphate  (cytosol)
   Genes: WW3_RS17005

8. Deoxycytidine Deaminase, EC 3.5.4.5
   Deoxycytidine + H2O + H+ -> Deoxyuridine + Ammonium  (cytosol)
   Genes: WW3_RS11085

9. 5-Nucleotidase (CMP), EC 3.1.3.5, 3.1.3.91
   CMP + H2O -> Cytidine + phosphate  (cytosol)
   Genes: WW3_RS17005

10. 5-Nucleotidase (dTMP), EC 3.1.3.35, 3.1.3.5, 3.1.3.89
   dTMP + H2O -> phosphate + Thymidine  (cytosol)
   Genes: WW3_RS17005

Genes: WW3_RS11085, WW3_RS11185, WW3_RS17005, WW3_RS14040